Drug metabolism in Campylobacter coli H56
Subsystem of AGORA2 Campylobacter coli H56, a genome-scale metabolic model of Campylobacter coli H56, version 2.01. It holds 4 reactions and 3 genes.

1. Chloramphenicol Microbiota nitroreduction
   Chloramphenicol + proton + Nicotinamide adenine dinucleotide phosphate - reduced <=> Water + Nicotinamide adenine dinucleotide phosphate + Nitrosochloramphenicol  (cytosol)
   Genes: 887312.3.490.peg or 887312.3.491.peg or 887312.3.492.peg

2. Cytochrome Cbb3 oxidase (Ubiquinol), periplasmatic
   4 proton [cytosol] + 0.5 O2 [cytosol] + Ubiquinol-8 [cytosol] => Water [cytosol] + 4 proton [periplasm] + Ubiquinone-8 [cytosol]

3. Clonazepam Microbiota nitroreduction
   Clonazepam + 3 proton + 3 Nicotinamide adenine dinucleotide phosphate - reduced <=> 7-Aminoclonazepam + 2 Water + 3 Nicotinamide adenine dinucleotide phosphate  (cytosol)
   Genes: 887312.3.490.peg or 887312.3.491.peg or 887312.3.492.peg

4. Nitrazepam Microbiota nitroreduction
   3 proton + 3 Nicotinamide adenine dinucleotide phosphate - reduced + Nitrazepam, Benzalin, Neozepam <=> 7-Amino Nitrozepam + 2 Water + 3 Nicotinamide adenine dinucleotide phosphate  (cytosol)
   Genes: 887312.3.490.peg or 887312.3.491.peg or 887312.3.492.peg

Genes: 887312.3.490.peg, 887312.3.491.peg, 887312.3.492.peg